Benzoate degradation in Bacillus fordii DSM 16014
Subsystem of AGORA 1.03 Bacillus fordii DSM 16014, a genome-scale metabolic model of Bacillus fordii DSM 16014. It holds 4 reactions and 5 genes.

1. 4-oxalocrotonate tautomerase (2HMCOXT)
   2-Hydroxymuconate ⇌ 4-Oxalocrotonate  (cytosol)
   Genes: g.29556.CDS.3328 or g.29556.CDS.330

2. 3-oxoadipyl-CoA thiolase (3OXCOAT), EC 2.3.1.16, 2.3.1.174
   CoA + 3-Oxoadipyl-CoA → Acetyl-CoA + Succinyl-CoA  (cytosol)

3. muconate cycloisomerase (MUCCYCI), EC 5.5.1.1
   cis,cis-Muconate + H+ ⇌ mucolactone  (cytosol)
   Genes: g.29556.CDS.2735 or g.29556.CDS.4611

4. 3-oxoadipate enol-lactone hydrolase (OXOAEL), EC 3.1.1.24
   5-Oxo-4,5-dihydrofuran-2-acetate + H2O → 3-Oxoadipate + H+  (cytosol)
   Genes: g.29556.CDS.2976

Genes: g.29556.CDS.3328, g.29556.CDS.330, g.29556.CDS.2735, g.29556.CDS.4611, g.29556.CDS.2976